Fatty Acid Degradation in Pseudomonas aeruginosa
Subsystem of Pseudomonas_aeruginosa_F30658_SEED_model (liaochen1988/Source_code_for_Pseudomonas_Metabolomics_Paper), a genome-scale metabolic model of Pseudomonas aeruginosa. It holds 7 reactions and 26 genes.
The model file names no subsystems; reactions are grouped by the subsystem or pathway that their identifiers have in BiGG, VMH, KEGG or MetaCyc, so a group may be only a fragment of its pathway.

1. (S)-3-Hydroxybutanoyl-CoA:NAD+ oxidoreductase, EC 1.1.1.211, 1.1.1.35
   NAD + (S)-3-Hydroxybutyryl-CoA ⇌ NADH + H+ + Acetoacetyl-CoA  (cytosol_0)
   Genes: ((fig|287.6614.peg.3067 or fig|287.6614.peg.4013 or fig|287.6614.peg.6526 or fig|287.6614.peg.2160 or fig|287.6614.peg.4127) and unknown gene) or (fig|287.6614.peg.3067 or fig|287.6614.peg.4013 or fig|287.6614.peg.2160 or fig|287.6614.peg.6526 or fig|287.6614.peg.4127)

2. Acetyl-CoA:acetyl-CoA C-acetyltransferase, EC 2.3.1.9
   2 Acetyl-CoA ⇌ CoA + Acetoacetyl-CoA  (cytosol_0)
   Genes: (fig|287.6614.peg.2161 or fig|287.6614.peg.1171 or fig|287.6614.peg.4014 or fig|287.6614.peg.5988 or fig|287.6614.peg.1643 or fig|287.6614.peg.3068) or (fig|287.6614.peg.1524 or fig|287.6614.peg.1171 or fig|287.6614.peg.3727 or fig|287.6614.peg.4014 or fig|287.6614.peg.982 or fig|287.6614.peg.3068 or fig|287.6614.peg.1643)

3. Glutaryl-CoA:(acceptor) 2,3-oxidoreductase (decarboxylating), EC 1.3.99.7
   FAD + H+ + Glutaryl-CoA ⇌ CO2 + Crotonyl-CoA + FADH2  (cytosol_0)
   Genes: fig|287.6614.peg.482

4. Butanoyl-CoA:oxygen 2-oxidoreductase, EC 1.3.3.6, 1.3.8.1, 1.3.99.-
   Crotonyl-CoA + FADH2 → FAD + H+ + Butyryl-CoA  (cytosol_0)
   Genes: fig|287.6614.peg.3713

5. (S)-3-Hydroxybutanoyl-CoA hydro-lyase, EC 4.2.1.-, 4.2.1.17, 4.2.1.55
   (S)-3-Hydroxybutyryl-CoA ⇌ H2O + Crotonyl-CoA  (cytosol_0)
   Genes: fig|287.6614.peg.1671 or fig|287.6614.peg.2388 or fig|287.6614.peg.2572 or fig|287.6614.peg.4751 or fig|287.6614.peg.4013 or fig|287.6614.peg.5301 or fig|287.6614.peg.6526 or fig|287.6614.peg.2160

6. primary_alcohol:NAD+ oxidoreductase, EC 1.1.1.1, 1.1.1.71
   NAD + 1-Alcohol ⇌ NADH + H+ + RCHO  (cytosol_0)
   Genes: fig|287.6614.peg.4614 or fig|287.6614.peg.6524 or fig|287.6614.peg.6804 or fig|287.6614.peg.3358 or fig|287.6614.peg.3737

7. (S)-3-Hydroxybutanoyl-CoA 3-epimerase, EC 5.1.2.3
   (S)-3-Hydroxybutyryl-CoA ⇌ (R)-3-Hydroxybutanoyl-CoA  (cytosol_0)
   Genes: (fig|287.6614.peg.4013 or fig|287.6614.peg.2160 or fig|287.6614.peg.6526) or (fig|287.6614.peg.2160 or fig|287.6614.peg.6526 or fig|287.6614.peg.4013)

Genes: fig|287.6614.peg.3067, fig|287.6614.peg.4013, fig|287.6614.peg.6526, fig|287.6614.peg.2160, fig|287.6614.peg.4127, fig|287.6614.peg.2161, fig|287.6614.peg.1171, fig|287.6614.peg.4014, fig|287.6614.peg.5988, fig|287.6614.peg.1643, fig|287.6614.peg.3068, fig|287.6614.peg.1524, fig|287.6614.peg.3727, fig|287.6614.peg.982, fig|287.6614.peg.482, fig|287.6614.peg.3713, fig|287.6614.peg.4614, fig|287.6614.peg.6524, fig|287.6614.peg.6804, fig|287.6614.peg.3358, fig|287.6614.peg.3737, fig|287.6614.peg.1671, fig|287.6614.peg.2388, fig|287.6614.peg.2572, fig|287.6614.peg.4751, fig|287.6614.peg.5301